Vitamin B6 metabolism in Eubacterium rectale ERR1022482
Subsystem of AGORA2 Eubacterium rectale ERR1022482, a genome-scale metabolic model of Eubacterium rectale ERR1022482, version 2.01. It holds 7 reactions and 6 genes.

1. Erythrose 4-phosphate dehydrogenase (E4PD), EC 1.2.1.72
   D-Erythrose 4-phosphate + H2O + NAD+ <=> 4-Phospho-D-erythronate + 2 H+ + NADH  (cytosol)
   Genes: ERR1022482.contigs.RAST.CDS.1579
   MetaNetX MNXR1822

2. Pyridoxine biosynthesis glutamine amidotransferase (PLPS), EC 2.4.2.-
   Glyceraldehyde 3-phosphate + L-glutamine + D-ribulose 5-phosphate(2-) => L-glutamate + 3 H2O + H+ + phosphate + Pyridoxal 5-phosphate  (cytosol)
   Genes: ERR1022482.contigs.RAST.CDS.3553 or ERR1022482.contigs.RAST.CDS.3552
   MetaNetX MNXR79873

3. O-Phospho-4-hydroxy-L-threonine:2-oxoglutarate aminotransferase (OHPBAT), EC 2.6.1.52
   L-glutamate + 2-Oxo-3-hydroxy-4-phosphobutanoate <=> 2-Oxoglutarate + O-Phospho-4-hydroxy-L-threonine  (cytosol)
   Genes: ERR1022482.contigs.RAST.CDS.2033
   MetaNetX MNXR32039

4. 4-Hydroxy-L-threonine synthase (4HTHRS), EC 4.2.3.1
   H2O + O-Phospho-4-hydroxy-L-threonine => 4-Hydroxy-L-threonine + phosphate  (cytosol)
   Genes: ERR1022482.contigs.RAST.CDS.2140
   MetaNetX MNXR239

5. Pyridoxamine Kinase (PYDAMK), EC 2.7.1.35
   ATP + Pyridoxamine => ADP + H+ + Pyridoxamine 5-phosphate  (cytosol)
   Genes: ERR1022482.contigs.RAST.CDS.361
   Rhea 25107; KEGG R02493; MetaNetX MNXR103357

6. Pyridoxal Kinase (PYDXK), EC 2.7.1.35
   ATP + Pyridoxal => ADP + H+ + Pyridoxal 5-phosphate  (cytosol)
   Genes: ERR1022482.contigs.RAST.CDS.361
   Rhea 10227; KEGG R00174; MetaNetX MNXR103361

7. Pyridoxine Kinase (PYDXNK), EC 2.7.1.35
   ATP + Pyridoxine => ADP + H+ + Pyridoxine 5-phosphate  (cytosol)
   Genes: ERR1022482.contigs.RAST.CDS.361
   Rhea 25111; KEGG R01909; MetaNetX MNXR103362